Transport, periplasmatic in Escherichia coli KTE209 (part 2 of 6)
Subsystem of AGORA2 Escherichia coli KTE209, a genome-scale metabolic model of Escherichia coli KTE209, version 2.01. It holds 1137 reactions.

- L-alanyl-L-glutamine [extracellular space] ⇌ L-alanyl-L-glutamine [periplasm]. L-alanyl-L-glutamine diffusion extracellular to periplasm, no gene assigned.
- L-alanyl-L-glutamine [periplasm] + ATP [cytosol] + Water [cytosol] → ADP [cytosol] + L-alanyl-L-glutamine [cytosol] + proton [cytosol] + hydrogenphosphate [cytosol]. L-alanyl-L-glutamine transport via ABC system, periplasmatic, no gene assigned.
- L-alanyl-L-glutamate [extracellular space] ⇌ L-alanyl-L-glutamate [periplasm]. L-alanyl-L-glutamate diffusion extracellular to periplasm, no gene assigned.
- L-alanyl-L-glutamate [periplasm] + ATP [cytosol] + Water [cytosol] → ADP [cytosol] + L-alanyl-L-glutamate [cytosol] + proton [cytosol] + hydrogenphosphate [cytosol]. L-alanyl-L-glutamate transport via ABC system, periplasmatic, no gene assigned.
- L-alanylglycine [extracellular space] ⇌ L-alanylglycine [periplasm]. L-alanylglycine diffusion extracellular to periplasm, no gene assigned.
- L-alanylglycine [periplasm] + ATP [cytosol] + Water [cytosol] → ADP [cytosol] + L-alanylglycine [cytosol] + proton [cytosol] + hydrogenphosphate [cytosol]. L-alanylglycine transport via ABC system, periplasmatic, no gene assigned.
- L-alanyl-L-histidine [extracellular space] ⇌ L-alanyl-L-histidine [periplasm]. L-alanyl-L-histidine diffusion extracellular to periplasm, no gene assigned.
- L-alanyl-L-histidine [periplasm] + ATP [cytosol] + Water [cytosol] → ADP [cytosol] + L-alanyl-L-histidine [cytosol] + proton [cytosol] + hydrogenphosphate [cytosol]. L-alanyl-L-histidine transport via ABC system, periplasmatic, no gene assigned.
- L-alanyl-L-leucine [extracellular space] ⇌ L-alanyl-L-leucine [periplasm]. L-alanyl-L-leucine diffusion extracellular to periplasm, no gene assigned.
- L-alanyl-L-leucine [periplasm] + ATP [cytosol] + Water [cytosol] → ADP [cytosol] + L-alanyl-L-leucine [cytosol] + proton [cytosol] + hydrogenphosphate [cytosol]. L-alanyl-L-leucine transport via ABC system, periplasmatic, no gene assigned.
- L-alanyl-L-threonine [extracellular space] ⇌ L-alanyl-L-threonine [periplasm]. L-alanyl-L-threonine diffusion extracellular to periplasm, no gene assigned.
- L-alanyl-L-threonine [periplasm] + ATP [cytosol] + Water [cytosol] → ADP [cytosol] + L-alanyl-L-threonine [cytosol] + proton [cytosol] + hydrogenphosphate [cytosol]. L-alanyl-L-threonine transport via ABC system, periplasmatic, no gene assigned.
- D-alanine [extracellular space] ⇌ D-alanine [periplasm]. D-alanine diffusion extracellular to periplasm, no gene assigned.
- D-alanine [periplasm] + proton [periplasm] ⇌ D-alanine [cytosol] + proton [cytosol]. D-Alanine Transport via Proton Symport, periplasmatic, no gene assigned.
- L-alanine [extracellular space] ⇌ L-alanine [periplasm]. L-alanine diffusion extracellular to periplasm, no gene assigned.
- L-alanine [periplasm] ⇌ L-alanine [cytosol]. Transport of Alanine via Pat4, periplasmatic, no gene assigned.
- L-alanine [periplasm] + proton [periplasm] → L-alanine [cytosol] + proton [cytosol]. L-alanine transport in via proton symport, periplasmatic, no gene assigned.
- Allantoin [extracellular space] ⇌ Allantoin [periplasm]. Allantoin diffusion extracellular to periplasm, no gene assigned.
- Allantoin [periplasm] + proton [periplasm] ⇌ Allantoin [cytosol] + proton [cytosol]. Allatoin transport in via proton symport, periplasmatic, no gene assigned.
- 4-Hydroxyalprazolam Glucuronide [extracellular space] ⇌ 4-Hydroxyalprazolam Glucuronide [periplasm]. 4-Hydroxyalprazolam Glucuronide diffusion extracellular to periplasm, no gene assigned.
- 4-Hydroxyalprazolam Glucuronide [periplasm] + proton [periplasm] → 4-Hydroxyalprazolam Glucuronide [cytosol] + proton [cytosol]. Glucuronate transport in via proton symport 4-Hydroxyalprazolam Glucuronide, periplasmatic, no gene assigned.
- 4-Hydroxyalprazolam [cytosol] → 4-Hydroxyalprazolam [periplasm]. beta-glucuronidase reaction product export 4-Hydroxyalprazolam, periplasmatic, no gene assigned.
- 4-Hydroxyalprazolam [extracellular space] ⇌ 4-Hydroxyalprazolam [periplasm]. 4-Hydroxyalprazolam diffusion extracellular to periplasm, no gene assigned.
- Alpha-Hydroxyalprazolam Glucuronide [extracellular space] ⇌ Alpha-Hydroxyalprazolam Glucuronide [periplasm]. Alpha-Hydroxyalprazolam Glucuronide diffusion extracellular to periplasm, no gene assigned.
- Alpha-Hydroxyalprazolam Glucuronide [periplasm] + proton [periplasm] → Alpha-Hydroxyalprazolam Glucuronide [cytosol] + proton [cytosol]. Glucuronate transport in via proton symport Alpha-Hydroxyalprazolam Glucuronide, periplasmatic, no gene assigned.
- Alpha-Hydroxyalprazolam [cytosol] → Alpha-Hydroxyalprazolam [periplasm]. beta-glucuronidase reaction product export Alpha-Hydroxyalprazolam, periplasmatic, no gene assigned.
- Alpha-Hydroxyalprazolam [extracellular space] ⇌ Alpha-Hydroxyalprazolam [periplasm]. Alpha-Hydroxyalprazolam diffusion extracellular to periplasm, no gene assigned.
- Desmethylalfentanil Glucuronide (AM14 Glucuronide) [extracellular space] ⇌ Desmethylalfentanil Glucuronide (AM14 Glucuronide) [periplasm]. Desmethylalfentanil Glucuronide (AM14 Glucuronide) diffusion extracellular to periplasm, no gene assigned.
- Desmethylalfentanil Glucuronide (AM14 Glucuronide) [periplasm] + proton [periplasm] → Desmethylalfentanil Glucuronide (AM14 Glucuronide) [cytosol] + proton [cytosol]. Glucuronate transport in via proton symport Desmethylalfentanil Glucuronide (AM14 Glucuronide), periplasmatic, no gene assigned.
- Desmethylalfentanil (AM14) [cytosol] → Desmethylalfentanil (AM14) [periplasm]. beta-glucuronidase reaction product export Desmethylalfentanil (AM14), periplasmatic, no gene assigned.
- Desmethylalfentanil (AM14) [extracellular space] ⇌ Desmethylalfentanil (AM14) [periplasm]. Desmethylalfentanil (AM14) diffusion extracellular to periplasm, no gene assigned.
- AM1c (cyclosporine) [cytosol] → AM1c (cyclosporine) [periplasm]. beta-glucuronidase reaction product export AM1c (cyclosporine), periplasmatic, no gene assigned.
- AM1c (cyclosporine) [extracellular space] ⇌ AM1c (cyclosporine) [periplasm]. AM1c (cyclosporine) diffusion extracellular to periplasm, no gene assigned.
- AM1c-glucuronide (cyclosporine) [extracellular space] ⇌ AM1c-glucuronide (cyclosporine) [periplasm]. AM1c-glucuronide (cyclosporine) diffusion extracellular to periplasm, no gene assigned.
- AM1c-glucuronide (cyclosporine) [periplasm] + proton [periplasm] → AM1c-glucuronide (cyclosporine) [cytosol] + proton [cytosol]. Glucuronate transport in via proton symport AM1c-glucuronide (cyclosporine), periplasmatic, no gene assigned.
- N-(4-Hydroxyphenyl)Propanamide Glucuronide (AM5 Glucuronide) [extracellular space] ⇌ N-(4-Hydroxyphenyl)Propanamide Glucuronide (AM5 Glucuronide) [periplasm]. N-(4-Hydroxyphenyl)Propanamide Glucuronide (AM5 Glucuronide) diffusion extracellular to periplasm, no gene assigned.
- N-(4-Hydroxyphenyl)Propanamide Glucuronide (AM5 Glucuronide) [periplasm] + proton [periplasm] → N-(4-Hydroxyphenyl)Propanamide Glucuronide (AM5 Glucuronide) [cytosol] + proton [cytosol]. Glucuronate transport in via proton symport N-(4-Hydroxyphenyl)Propanamide Glucuronide (AM5 Glucuronide), periplasmatic, no gene assigned.
- N-(4-Hydroxyphenyl)Propanamide (AM5) [cytosol] → N-(4-Hydroxyphenyl)Propanamide (AM5) [periplasm]. beta-glucuronidase reaction product export N-(4-Hydroxyphenyl)Propanamide (AM5), periplasmatic, no gene assigned.
- N-(4-Hydroxyphenyl)Propanamide (AM5) [extracellular space] ⇌ N-(4-Hydroxyphenyl)Propanamide (AM5) [periplasm]. N-(4-Hydroxyphenyl)Propanamide (AM5) diffusion extracellular to periplasm, no gene assigned.
- Desmethylnoralfentanil Glucuronide (AM6 Glucuronide) [extracellular space] ⇌ Desmethylnoralfentanil Glucuronide (AM6 Glucuronide) [periplasm]. Desmethylnoralfentanil Glucuronide (AM6 Glucuronide) diffusion extracellular to periplasm, no gene assigned.
- Desmethylnoralfentanil Glucuronide (AM6 Glucuronide) [periplasm] + proton [periplasm] → Desmethylnoralfentanil Glucuronide (AM6 Glucuronide) [cytosol] + proton [cytosol]. Glucuronate transport in via proton symport Desmethylnoralfentanil Glucuronide (AM6 Glucuronide), periplasmatic, no gene assigned.
- Desmethylnoralfentanil (AM6) [cytosol] → Desmethylnoralfentanil (AM6) [periplasm]. beta-glucuronidase reaction product export Desmethylnoralfentanil (AM6), periplasmatic, no gene assigned.
- Desmethylnoralfentanil (AM6) [extracellular space] ⇌ Desmethylnoralfentanil (AM6) [periplasm]. Desmethylnoralfentanil (AM6) diffusion extracellular to periplasm, no gene assigned.
- Carboxylamiodarone Glucuronide (M19) [extracellular space] ⇌ Carboxylamiodarone Glucuronide (M19) [periplasm]. Carboxylamiodarone Glucuronide (M19) diffusion extracellular to periplasm, no gene assigned.
- Carboxylamiodarone Glucuronide (M19) [periplasm] + proton [periplasm] → Carboxylamiodarone Glucuronide (M19) [cytosol] + proton [cytosol]. Glucuronate transport in via proton symport Carboxylamiodarone Glucuronide (M19), periplasmatic, no gene assigned.
- Carboxylamiodarone (M12) [cytosol] → Carboxylamiodarone (M12) [periplasm]. beta-glucuronidase reaction product export Carboxylamiodarone (M12), periplasmatic, no gene assigned.
- Carboxylamiodarone (M12) [extracellular space] ⇌ Carboxylamiodarone (M12) [periplasm]. Carboxylamiodarone (M12) diffusion extracellular to periplasm, no gene assigned.
- Amiodarone Glucuronide (M16) [extracellular space] ⇌ Amiodarone Glucuronide (M16) [periplasm]. Amiodarone Glucuronide (M16) diffusion extracellular to periplasm, no gene assigned.
- Amiodarone Glucuronide (M16) [periplasm] + proton [periplasm] → Amiodarone Glucuronide (M16) [cytosol] + proton [cytosol]. Glucuronate transport in via proton symport Amiodarone Glucuronide (M16), periplasmatic, no gene assigned.
- Amiodarone [cytosol] → Amiodarone [periplasm]. beta-glucuronidase reaction product export Amiodarone, periplasmatic, no gene assigned.
- Amiodarone [extracellular space] ⇌ Amiodarone [periplasm]. Amiodarone diffusion extracellular to periplasm, no gene assigned.
- Amantadine M6 Glucuronide [extracellular space] ⇌ Amantadine M6 Glucuronide [periplasm]. Amantadine M6 Glucuronide diffusion extracellular to periplasm, no gene assigned.
- Amantadine M6 Glucuronide [periplasm] + proton [periplasm] → Amantadine M6 Glucuronide [cytosol] + proton [cytosol]. Glucuronate transport in via proton symport Amantadine M6 Glucuronide, periplasmatic, no gene assigned.
- Oxidation Product Of M3 M6 [cytosol] → Oxidation Product Of M3 M6 [periplasm]. beta-glucuronidase reaction product export Oxidation Product Of M3 M6, periplasmatic, no gene assigned.
- Oxidation Product Of M3 M6 [extracellular space] ⇌ Oxidation Product Of M3 M6 [periplasm]. Oxidation Product Of M3 M6 diffusion extracellular to periplasm, no gene assigned.
- 4-Aminobenzoylglycine Glucuronide [extracellular space] ⇌ 4-Aminobenzoylglycine Glucuronide [periplasm]. 4-Aminobenzoylglycine Glucuronide diffusion extracellular to periplasm, no gene assigned.
- 4-Aminobenzoylglycine Glucuronide [periplasm] + proton [periplasm] → 4-Aminobenzoylglycine Glucuronide [cytosol] + proton [cytosol]. Glucuronate transport in via proton symport 4-Aminobenzoylglycine Glucuronide, periplasmatic, no gene assigned.
- 4-Aminobenzoylglycine [cytosol] → 4-Aminobenzoylglycine [periplasm]. beta-glucuronidase reaction product export 4-Aminobenzoylglycine, periplasmatic, no gene assigned.
- 4-Aminobenzoylglycine [extracellular space] ⇌ 4-Aminobenzoylglycine [periplasm]. 4-Aminobenzoylglycine diffusion extracellular to periplasm, no gene assigned.
- L-arabinose [extracellular space] ⇌ L-arabinose [periplasm]. L-arabinose diffusion extracellular to periplasm, no gene assigned.
- L-arabinose [periplasm] + ATP [cytosol] + Water [cytosol] → ADP [cytosol] + L-arabinose [cytosol] + proton [cytosol] + hydrogenphosphate [cytosol]. L-arabinose transport via ABC system, periplasmatic (EC 3.6.3.17), no gene assigned.
- Arbutin [extracellular space] ⇌ Arbutin [periplasm]. Arbutin diffusion extracellular to periplasm, no gene assigned.
- Arbutin [periplasm] + Phosphoenolpyruvate [cytosol] → Arbutin 6-phosphate [cytosol] + Pyruvate [cytosol]. arbutin transport via PEP:Pyr PTS, periplasmatic, no gene assigned.
- L-arginine [extracellular space] ⇌ L-arginine [periplasm]. L-arginine diffusion extracellular to periplasm, no gene assigned.
- L-arginine [periplasm] + Ornithine [cytosol] ⇌ L-arginine [cytosol] + Ornithine [periplasm]. Y+Lat2 Utilized Transport, periplasmatic, no gene assigned.
- Ornithine [extracellular space] ⇌ Ornithine [periplasm]. Ornithine diffusion extracellular to periplasm, no gene assigned.
- Ornithine [cytosol] + Putrescine [periplasm] ⇌ Ornithine [periplasm] + Putrescine [cytosol]. putrescine/ornithine antiporter, periplasmatic, no gene assigned.
- Putrescine [cytosol] → Putrescine [periplasm]. putrescine excretion (cytosol to extracellular), periplasmatic, no gene assigned.
- ATP [cytosol] + Water [cytosol] + Putrescine [periplasm] → ADP [cytosol] + proton [cytosol] + hydrogenphosphate [cytosol] + Putrescine [cytosol]. Putrescine-ABC transport, periplasmatic (EC 3.6.3.31), no gene assigned.
- proton [periplasm] + Putrescine [periplasm] → proton [cytosol] + Putrescine [cytosol]. putrescine transport in via proton symport, periplasmatic, no gene assigned.
- Putrescine [extracellular space] ⇌ Putrescine [periplasm]. Putrescine diffusion extracellular to periplasm, no gene assigned.
- L-asparagine [extracellular space] ⇌ L-asparagine [periplasm]. L-asparagine diffusion extracellular to periplasm, no gene assigned.
- L-asparagine [periplasm] + proton [periplasm] ⇌ L-asparagine [cytosol] + proton [cytosol]. L-asparagine reversible transport via proton symport, periplasmatic, no gene assigned.
- L-aspartate [extracellular space] ⇌ L-aspartate [periplasm]. L-aspartate diffusion extracellular to periplasm, no gene assigned.
- L-aspartate [periplasm] + ATP [cytosol] + Water [cytosol] → ADP [cytosol] + L-aspartate [cytosol] + proton [cytosol] + hydrogenphosphate [cytosol]. L-aspartate transport via ABC system, periplasmatic (EC 3.6.3.21), no gene assigned.
- L-aspartate [periplasm] + 2 proton [periplasm] → L-aspartate [cytosol] + 2 proton [cytosol]. Aspartate transport via proton symport (2 H) irreversible, periplasmatic, no gene assigned.
- L-aspartate [periplasm] + 3 proton [periplasm] → L-aspartate [cytosol] + 3 proton [cytosol]. L-asparate transport via proton symport (3 H), periplasmatic, no gene assigned.
- atorvastatin-acid [cytosol] → atorvastatin-acid [periplasm]. beta-glucuronidase reaction product export atorvastatin-acid, periplasmatic, no gene assigned.
- atorvastatin-acid [extracellular space] ⇌ atorvastatin-acid [periplasm]. atorvastatin-acid diffusion extracellular to periplasm, no gene assigned.
- atorvastatin-acyl-glucuronide / G2 [extracellular space] ⇌ atorvastatin-acyl-glucuronide / G2 [periplasm]. atorvastatin-acyl-glucuronide / G2 diffusion extracellular to periplasm, no gene assigned.
- atorvastatin-acyl-glucuronide / G2 [periplasm] + proton [periplasm] → atorvastatin-acyl-glucuronide / G2 [cytosol] + proton [cytosol]. Glucuronate transport in via proton symport atorvastatin-acyl-glucuronide / G2, periplasmatic, no gene assigned.
- atorvastatin-ether-glucuronide -G1 [extracellular space] ⇌ atorvastatin-ether-glucuronide -G1 [periplasm]. atorvastatin-ether-glucuronide -G1 diffusion extracellular to periplasm, no gene assigned.
- atorvastatin-ether-glucuronide -G1 [periplasm] + proton [periplasm] → atorvastatin-ether-glucuronide -G1 [cytosol] + proton [cytosol]. Glucuronate transport in via proton symport atorvastatin-ether-glucuronide -G1, periplasmatic, no gene assigned.
- atorvastatin-lactone-ether-glucuronide / G3 [extracellular space] ⇌ atorvastatin-lactone-ether-glucuronide / G3 [periplasm]. atorvastatin-lactone-ether-glucuronide / G3 diffusion extracellular to periplasm, no gene assigned.
- atorvastatin-lactone-ether-glucuronide / G3 [periplasm] + proton [periplasm] → atorvastatin-lactone-ether-glucuronide / G3 [cytosol] + proton [cytosol]. Glucuronate transport in via proton symport atorvastatin-lactone-ether-glucuronide / G3, periplasmatic, no gene assigned.
- atorvastatin-lactone [cytosol] → atorvastatin-lactone [periplasm]. beta-glucuronidase reaction product export atorvastatin-lactone, periplasmatic, no gene assigned.
- atorvastatin-lactone [extracellular space] ⇌ atorvastatin-lactone [periplasm]. atorvastatin-lactone diffusion extracellular to periplasm, no gene assigned.
- Bis-(P-Hydroxy-Phenyl)-Pyridyl-2-Methane Glucuronide [extracellular space] ⇌ Bis-(P-Hydroxy-Phenyl)-Pyridyl-2-Methane Glucuronide [periplasm]. Bis-(P-Hydroxy-Phenyl)-Pyridyl-2-Methane Glucuronide diffusion extracellular to periplasm, no gene assigned.
- Bis-(P-Hydroxy-Phenyl)-Pyridyl-2-Methane Glucuronide [periplasm] + proton [periplasm] → Bis-(P-Hydroxy-Phenyl)-Pyridyl-2-Methane Glucuronide [cytosol] + proton [cytosol]. Glucuronate transport in via proton symport Bis-(P-Hydroxy-Phenyl)-Pyridyl-2-Methane Glucuronide, periplasmatic, no gene assigned.
- (Bis-(P-Hydroxyphenyl)-Pyridyl-2-Methane [cytosol] → (Bis-(P-Hydroxyphenyl)-Pyridyl-2-Methane [periplasm]. beta-glucuronidase reaction product export (Bis-(P-Hydroxyphenyl)-Pyridyl-2-Methane, periplasmatic, no gene assigned.
- (Bis-(P-Hydroxyphenyl)-Pyridyl-2-Methane [extracellular space] ⇌ (Bis-(P-Hydroxyphenyl)-Pyridyl-2-Methane [periplasm]. (Bis-(P-Hydroxyphenyl)-Pyridyl-2-Methane diffusion extracellular to periplasm, no gene assigned.
- BILR 355 [cytosol] → BILR 355 [periplasm]. beta-glucuronidase reaction product export BILR 355, periplasmatic, no gene assigned.
- BILR 355 [extracellular space] ⇌ BILR 355 [periplasm]. BILR 355 diffusion extracellular to periplasm, no gene assigned.
- BILR M10 [extracellular space] ⇌ BILR M10 [periplasm]. BILR M10 diffusion extracellular to periplasm, no gene assigned.
- BILR M10 [periplasm] + proton [periplasm] → BILR M10 [cytosol] + proton [cytosol]. Glucuronate transport in via proton symport BILR M10, periplasmatic, no gene assigned.
- BILR M12 [extracellular space] ⇌ BILR M12 [periplasm]. BILR M12 diffusion extracellular to periplasm, no gene assigned.
- BILR M12 [periplasm] + proton [periplasm] → BILR M12 [cytosol] + proton [cytosol]. Glucuronate transport in via proton symport BILR M12, periplasmatic, no gene assigned.
- BILR M14 [cytosol] → BILR M14 [periplasm]. beta-glucuronidase reaction product export BILR M14, periplasmatic, no gene assigned.
- BILR M14 [extracellular space] ⇌ BILR M14 [periplasm]. BILR M14 diffusion extracellular to periplasm, no gene assigned.
- BILR M15 [extracellular space] ⇌ BILR M15 [periplasm]. BILR M15 diffusion extracellular to periplasm, no gene assigned.
- BILR M15 [periplasm] + proton [periplasm] → BILR M15 [cytosol] + proton [cytosol]. Glucuronate transport in via proton symport BILR M15, periplasmatic, no gene assigned.
- BILR M16 [extracellular space] ⇌ BILR M16 [periplasm]. BILR M16 diffusion extracellular to periplasm, no gene assigned.
- BILR M16 [periplasm] + proton [periplasm] → BILR M16 [cytosol] + proton [cytosol]. Glucuronate transport in via proton symport BILR M16, periplasmatic, no gene assigned.
- BILR M7 [cytosol] → BILR M7 [periplasm]. beta-glucuronidase reaction product export BILR M7, periplasmatic, no gene assigned.
- BILR M7 [extracellular space] ⇌ BILR M7 [periplasm]. BILR M7 diffusion extracellular to periplasm, no gene assigned.
- Bosentan Glucuronide [extracellular space] ⇌ Bosentan Glucuronide [periplasm]. Bosentan Glucuronide diffusion extracellular to periplasm, no gene assigned.
- Bosentan Glucuronide [periplasm] + proton [periplasm] → Bosentan Glucuronide [cytosol] + proton [cytosol]. Glucuronate transport in via proton symport Bosentan Glucuronide, periplasmatic, no gene assigned.
- Bosentan [cytosol] → Bosentan [periplasm]. beta-glucuronidase reaction product export Bosentan, periplasmatic, no gene assigned.
- Bosentan [extracellular space] ⇌ Bosentan [periplasm]. Bosentan diffusion extracellular to periplasm, no gene assigned.
- Biotin [extracellular space] ⇌ Biotin [periplasm]. Biotin diffusion extracellular to periplasm, no gene assigned.
- Biotin [periplasm] ⇌ Biotin [cytosol]. Biotin uptake via permease (reversible), periplasmatic, no gene assigned.
- butanesulfonate [extracellular space] ⇌ butanesulfonate [periplasm]. butanesulfonate diffusion extracellular to periplasm, no gene assigned.
- ATP [cytosol] + butanesulfonate [periplasm] + Water [cytosol] → ADP [cytosol] + butanesulfonate [cytosol] + proton [cytosol] + hydrogenphosphate [cytosol]. butanesulfonate transport via ABC system, periplasmatic, no gene assigned.
- Butyrate [extracellular space] ⇌ Butyrate [periplasm]. butyrate diffusion extracellular to periplasm, no gene assigned.
- Butyrate [periplasm] + proton [periplasm] ⇌ Butyrate [cytosol] + proton [cytosol]. Butyrate Transport via Proton Symport, Reversible, periplasmatic, no gene assigned.
- Benzamide [periplasm] + proton [periplasm] ⇌ Benzamide [cytosol] + proton [cytosol]. Benzamide transport via proton symport, periplasm, no gene assigned.
- Benzoic Acid Glucuronide [extracellular space] ⇌ Benzoic Acid Glucuronide [periplasm]. Benzoic Acid Glucuronide diffusion extracellular to periplasm, no gene assigned.
- Benzoic Acid Glucuronide [periplasm] + proton [periplasm] → Benzoic Acid Glucuronide [cytosol] + proton [cytosol]. Glucuronate transport in via proton symport Benzoic Acid Glucuronide, periplasmatic, no gene assigned.
- benzoate [cytosol] → benzoate [periplasm]. beta-glucuronidase reaction product export Benzoate, periplasmatic, no gene assigned.
- benzoate [extracellular space] ⇌ benzoate [periplasm]. benzoate diffusion extracellular to periplasm, no gene assigned.
- chenodeoxycholate [extracellular space] ⇌ chenodeoxycholate [periplasm]. chenodeoxycholate diffusion extracellular to periplasm, no gene assigned.
- chenodeoxycholate [periplasm] + proton [periplasm] ⇌ chenodeoxycholate [cytosol] + proton [cytosol]. Bile acid transport, chenodeoxycholate, periplasmatic, no gene assigned.
- calcium(2+) [extracellular space] ⇌ calcium(2+) [periplasm]. calcium(2+) diffusion extracellular to periplasm (EC 3.6.3.8), no gene assigned.
- calcium(2+) [periplasm] + proton [cytosol] → calcium(2+) [cytosol] + proton [periplasm]. Calcium transport via proton antiport, irreversible, periplasmatic, no gene assigned.
- S-carboxy ibuprofen glucuronide [extracellular space] ⇌ S-carboxy ibuprofen glucuronide [periplasm]. S-carboxy ibuprofen glucuronide diffusion extracellular to periplasm, no gene assigned.
- S-carboxy ibuprofen glucuronide [periplasm] + proton [periplasm] → S-carboxy ibuprofen glucuronide [cytosol] + proton [cytosol]. Glucuronate transport in via proton symport (in),S-carboxy ibuprofen glucuronide, periplasmatic, no gene assigned.
- S-carboxy ibuprofen [cytosol] → S-carboxy ibuprofen [periplasm]. beta-glucuronidase reaction product export,S-carboxy ibuprofen, periplasmatic, no gene assigned.
- S-carboxy ibuprofen [extracellular space] ⇌ S-carboxy ibuprofen [periplasm]. S-carboxy ibuprofen diffusion extracellular to periplasm, no gene assigned.
- Cob(I)alamin [extracellular space] ⇌ Cob(I)alamin [periplasm]. Cob(I)alamin diffusion extracellular to periplasm, no gene assigned.
- ATP [cytosol] + Cob(I)alamin [periplasm] + Water [cytosol] → ADP [cytosol] + Cob(I)alamin [cytosol] + proton [cytosol] + hydrogenphosphate [cytosol]. Cob(1)alamin transport via ABC system, periplasmatic (EC 3.6.3.33), no gene assigned.
- Cob(I)alamin [cytosol] → Cob(I)alamin [periplasm]. Cobalamin secretion, periplasmatic, no gene assigned.
- Cob(II)alamin [extracellular space] ⇌ Cob(II)alamin [periplasm]. Cob(II)alamin diffusion extracellular to periplasm, no gene assigned.
- ATP [cytosol] + Cob(II)alamin [periplasm] + Water [cytosol] → ADP [cytosol] + Cob(II)alamin [cytosol] + proton [cytosol] + hydrogenphosphate [cytosol]. Cob(II)alamin transport via ABC system, periplasmatic, no gene assigned.
- Carbamazepine Glucuronide [extracellular space] ⇌ Carbamazepine Glucuronide [periplasm]. Carbamazepine Glucuronide diffusion extracellular to periplasm, no gene assigned.
- Carbamazepine Glucuronide [periplasm] + proton [periplasm] → Carbamazepine Glucuronide [cytosol] + proton [cytosol]. Glucuronate transport in via proton symport Carbamazepine Glucuronide, periplasmatic, no gene assigned.
- Carbamazepine [cytosol] → Carbamazepine [periplasm]. beta-glucuronidase reaction product export Carbamazepine, periplasmatic, no gene assigned.
- Carbamazepine [extracellular space] ⇌ Carbamazepine [periplasm]. Carbamazepine diffusion extracellular to periplasm, no gene assigned.
- ATP [cytosol] + Cadmium [cytosol] + Water [cytosol] → ADP [cytosol] + Cadmium [periplasm] + proton [cytosol] + hydrogenphosphate [cytosol]. cadmium transport out via ABC system, periplasmatic, no gene assigned.
- Cadmium [extracellular space] ⇌ Cadmium [periplasm]. Cadmium diffusion extracellular to periplasm, no gene assigned.
- CD6168 Glucuronide [extracellular space] ⇌ CD6168 Glucuronide [periplasm]. CD6168 Glucuronide diffusion extracellular to periplasm, no gene assigned.
- CD6168 Glucuronide [periplasm] + proton [periplasm] → CD6168 Glucuronide [cytosol] + proton [cytosol]. Glucuronate transport in via proton symport CD6168 Glucuronide, periplasmatic, no gene assigned.
- CD6168 [cytosol] → CD6168 [periplasm]. beta-glucuronidase reaction product export CD6168, periplasmatic, no gene assigned.
- CD6168 [extracellular space] ⇌ CD6168 [periplasm]. CD6168 diffusion extracellular to periplasm, no gene assigned.
- cellobiose [extracellular space] ⇌ cellobiose [periplasm]. cellobiose diffusion extracellular to periplasm, no gene assigned.
- cellobiose [periplasm] + Phosphoenolpyruvate [cytosol] → 6-Phospho-beta-D-glucosyl-(1,4)-D-glucose [cytosol] + Pyruvate [cytosol]. cellobiose transport via PEPPyr PTS, periplasmatic, no gene assigned.
- L-cysteinylglycine [extracellular space] ⇌ L-cysteinylglycine [periplasm]. L-cysteinylglycine diffusion extracellular to periplasm, no gene assigned.
- ATP [cytosol] + L-cysteinylglycine [periplasm] + Water [cytosol] → ADP [cytosol] + L-cysteinylglycine [cytosol] + proton [cytosol] + hydrogenphosphate [cytosol]. L-cysteinylglycine transport via ABC system, periplasmatic, no gene assigned.
- Chloramphenicol 3-Glucuronide [extracellular space] ⇌ Chloramphenicol 3-Glucuronide [periplasm]. Chloramphenicol 3-Glucuronide diffusion extracellular to periplasm, no gene assigned.
- Chloramphenicol 3-Glucuronide [periplasm] + proton [periplasm] → Chloramphenicol 3-Glucuronide [cytosol] + proton [cytosol]. Glucuronate transport in via proton symport Chloramphenicol 3-Glucuronide, periplasmatic, no gene assigned.
- Chloramphenicol [cytosol] → Chloramphenicol [periplasm]. beta-glucuronidase reaction product export Chloramphenicol, periplasmatic, no gene assigned.
- Chloramphenicol [extracellular space] ⇌ Chloramphenicol [periplasm]. Chloramphenicol diffusion extracellular to periplasm, no gene assigned.
- Cholate [extracellular space] ⇌ Cholate [periplasm]. Cholate diffusion extracellular to periplasm, no gene assigned.
- Cholate [periplasm] + proton [periplasm] ⇌ Cholate [cytosol] + proton [cytosol]. Bile acid transport, cholate, periplasmatic, no gene assigned.
- Choline [extracellular space] ⇌ Choline [periplasm]. Choline diffusion extracellular to periplasm, no gene assigned.
- Choline [periplasm] + proton [periplasm] ⇌ Choline [cytosol] + proton [cytosol]. choline transport via proton symport, reversible, periplasmatic, no gene assigned.
- Citrate [extracellular space] ⇌ Citrate [periplasm]. Citrate diffusion extracellular to periplasm, no gene assigned.
- Citrate [periplasm] + Succinate [cytosol] ⇌ Citrate [cytosol] + Succinate [periplasm]. Citrate transport via succinate antiport, periplasmatic, no gene assigned.
- 2 proton [periplasm] + Succinate [periplasm] → 2 proton [cytosol] + Succinate [cytosol]. succinate transport via proton symport (2 H), periplasmatic, no gene assigned.
- Succinate [cytosol] ⇌ Succinate [periplasm]. Succinate transport via diffusion, periplasmatic, no gene assigned.
- 3 proton [periplasm] + Succinate [periplasm] → 3 proton [cytosol] + Succinate [cytosol]. Succintate transport via proton symport (3 H), periplasmatic, no gene assigned.
- Succinate [extracellular space] ⇌ Succinate [periplasm]. Succinate diffusion extracellular to periplasm, no gene assigned.
- ATP [cytosol] + 2 Citrate [periplasm] + Fe3+ [periplasm] + Water [cytosol] → ADP [cytosol] + 2 Citrate [cytosol] + Fe3+ [cytosol] + proton [cytosol] + hydrogenphosphate [cytosol]. iron (III) dicitrate transport via ABC system, periplasmatic, no gene assigned.
- Carboxycelecoxib Glucuronide [extracellular space] ⇌ Carboxycelecoxib Glucuronide [periplasm]. Carboxycelecoxib Glucuronide diffusion extracellular to periplasm, no gene assigned.
- Carboxycelecoxib Glucuronide [periplasm] + proton [periplasm] → Carboxycelecoxib Glucuronide [cytosol] + proton [cytosol]. Glucuronate transport in via proton symport Carboxycelecoxib Glucuronide, periplasmatic, no gene assigned.
- Carboxycelecoxib [cytosol] → Carboxycelecoxib [periplasm]. beta-glucuronidase reaction product export Carboxycelecoxib, periplasmatic, no gene assigned.
- Carboxycelecoxib [extracellular space] ⇌ Carboxycelecoxib [periplasm]. Carboxycelecoxib diffusion extracellular to periplasm, no gene assigned.
- Celecoxib Glucuronide [extracellular space] ⇌ Celecoxib Glucuronide [periplasm]. Celecoxib Glucuronide diffusion extracellular to periplasm, no gene assigned.
- Celecoxib Glucuronide [periplasm] + proton [periplasm] → Celecoxib Glucuronide [cytosol] + proton [cytosol]. Glucuronate transport in via proton symport Celecoxib Glucuronide, periplasmatic, no gene assigned.
- Celecoxib [cytosol] → Celecoxib [periplasm]. beta-glucuronidase reaction product export Celecoxib, periplasmatic, no gene assigned.
- Celecoxib [extracellular space] ⇌ Celecoxib [periplasm]. Celecoxib diffusion extracellular to periplasm, no gene assigned.
- Clopidogrel Carboxylic Acid [cytosol] → Clopidogrel Carboxylic Acid [periplasm]. beta-glucuronidase reaction product export Clopidogrel Carboxylic Acid, periplasmatic, no gene assigned.
- Clopidogrel Carboxylic Acid [extracellular space] ⇌ Clopidogrel Carboxylic Acid [periplasm]. Clopidogrel Carboxylic Acid diffusion extracellular to periplasm, no gene assigned.
- Clopidogrel Acyl-Beta-D-Glucuronide [extracellular space] ⇌ Clopidogrel Acyl-Beta-D-Glucuronide [periplasm]. Clopidogrel Acyl-Beta-D-Glucuronide diffusion extracellular to periplasm, no gene assigned.
- Clopidogrel Acyl-Beta-D-Glucuronide [periplasm] + proton [periplasm] → Clopidogrel Acyl-Beta-D-Glucuronide [cytosol] + proton [cytosol]. Glucuronate transport in via proton symport Clopidogrel Acyl-Beta-D-Glucuronide, periplasmatic, no gene assigned.
- Chloride [extracellular space] ⇌ Chloride [periplasm]. Chloride diffusion extracellular to periplasm, no gene assigned.
- Chloride [periplasm] ⇌ Chloride [cytosol]. Major Facilitator(MFS) TCDB:2.A.1.14.6, periplasmatic, no gene assigned.
- Carbon dioxide [extracellular space] ⇌ Carbon dioxide [periplasm]. carbon dioxide diffusion extracellular to periplasm, no gene assigned.
- Carbon dioxide [periplasm] ⇌ Carbon dioxide [cytosol]. CO2 Transporter via Diffusion, periplasmatic, no gene assigned.
- Co2+ [extracellular space] ⇌ Co2+ [periplasm]. Co2+ diffusion extracellular to periplasm, no gene assigned.
- Co2+ [cytosol] ⇌ Co2+ [periplasm]. cobalt transport in/out via permease (no H+), periplasmatic, no gene assigned.
- L-Carnitine [extracellular space] ⇌ L-Carnitine [periplasm]. L-Carnitine diffusion extracellular to periplasm, no gene assigned.
- L-Carnitine [periplasm] + gamma-butyrobetaine [cytosol] ⇌ L-Carnitine [cytosol] + gamma-butyrobetaine [periplasm]. Carnitine/butyrobetaine antiporter, periplasmatic, no gene assigned.
- gamma-butyrobetaine [extracellular space] ⇌ gamma-butyrobetaine [periplasm]. gamma-butyrobetaine diffusion extracellular to periplasm, no gene assigned.
- cerivastatin-M1 [cytosol] → cerivastatin-M1 [periplasm]. beta-glucuronidase reaction product export cerivastatin-M1, periplasmatic, no gene assigned.
- cerivastatin-M1 [extracellular space] ⇌ cerivastatin-M1 [periplasm]. cerivastatin-M1 diffusion extracellular to periplasm, no gene assigned.
- cerivastatin-M23 [cytosol] → cerivastatin-M23 [periplasm]. beta-glucuronidase reaction product export cerivastatin-M23, periplasmatic, no gene assigned.
- cerivastatin-M23 [extracellular space] ⇌ cerivastatin-M23 [periplasm]. cerivastatin-M23 diffusion extracellular to periplasm, no gene assigned.
- cytosine [extracellular space] ⇌ cytosine [periplasm]. cytosine diffusion extracellular to periplasm, no gene assigned.
- cytosine [periplasm] + proton [periplasm] → cytosine [cytosol] + proton [cytosol]. cytosine transport in via proton symport, periplasmatic, no gene assigned.
- crotonobetaine [extracellular space] ⇌ crotonobetaine [periplasm]. crotonobetaine diffusion extracellular to periplasm, no gene assigned.
- crotonobetaine [cytosol] → crotonobetaine [periplasm]. Crotonobetaine transport, periplasmatic, no gene assigned.
- Cu2+ [extracellular space] ⇌ Cu2+ [periplasm]. Cu2+ diffusion extracellular to periplasm, no gene assigned.
- ATP [cytosol] + Cu2+ [periplasm] + Water [cytosol] → ADP [cytosol] + Cu2+ [cytosol] + proton [cytosol] + hydrogenphosphate [cytosol]. Copper transport via ABC system, periplasmatic, no gene assigned.
- ATP [cytosol] + Cu2+ [cytosol] + Water [cytosol] → ADP [cytosol] + Cu2+ [periplasm] + proton [cytosol] + hydrogenphosphate [cytosol]. Copper export via ATPase, periplasmatic, no gene assigned.
- cerivastatin-M1-glucuronide [extracellular space] ⇌ cerivastatin-M1-glucuronide [periplasm]. cerivastatin-M1-glucuronide diffusion extracellular to periplasm, no gene assigned.